SRR9206004.asm1 (Gibbons-Lab/2021_microbiome_course_data): Pentose phosphate pathway
Organism: an organism or community that the file does not name
15 reactions and 17 genes.
The model file names no subsystems; reactions are grouped by the subsystem or pathway that their identifiers have in BiGG, VMH, KEGG or MetaCyc, so a group may be only a fragment of its pathway.

1. Glucose 6-phosphate dehydrogenase (G6PDH2r), EC 1.1.1.363, 1.1.1.49
   D-Glucose 6-phosphate + NADP+ <-> 6-phospho-D-glucono-1,5-lactone + H+ + NADPH  (cytosol)
   Genes: k141_40_82

2. 6-phosphogluconolactonase (PGL), EC 3.1.1.31
   6-phospho-D-glucono-1,5-lactone + H2O -> 6-Phospho-D-gluconate + H+  (cytosol)
   Genes: k141_31_120 or k141_40_82 or k141_40_83 or k141_44_96

3. 6-phosphogluconate dehydratase (EDD), EC 4.2.1.12
   6-Phospho-D-gluconate -> 2-Dehydro-3-deoxy-D-gluconate 6-phosphate + H2O  (cytosol)
   Genes: k141_21_293

4. 2-dehydro-3-deoxy-phosphogluconate aldolase (EDA), EC 4.1.2.14, 4.1.2.55
   2-Dehydro-3-deoxy-D-gluconate 6-phosphate -> Glyceraldehyde 3-phosphate + Pyruvate  (cytosol)
   Genes: k141_12_808

5. Transaldolase (TALA), EC 2.2.1.2
   Glyceraldehyde 3-phosphate + Sedoheptulose 7-phosphate <-> D-Erythrose 4-phosphate + D-Fructose 6-phosphate  (cytosol)
   Genes: k141_5_99

6. Sedoheptulose 1,7-bisphosphate D-glyceraldehyde-3-phosphate-lyase (FBA3), EC 4.1.2.13
   Sedoheptulose 1,7-bisphosphate <-> Dihydroxyacetone phosphate + D-Erythrose 4-phosphate  (cytosol)
   Genes: k141_5_43

7. Transketolase (TKT2), EC 2.2.1.1
   D-Erythrose 4-phosphate + D-Xylulose 5-phosphate <-> D-Fructose 6-phosphate + Glyceraldehyde 3-phosphate  (cytosol)
   Genes: k141_3_21

8. Transketolase (TKT1), EC 2.2.1.1
   Alpha-D-Ribose 5-phosphate + D-Xylulose 5-phosphate <-> Glyceraldehyde 3-phosphate + Sedoheptulose 7-phosphate  (cytosol)
   Genes: k141_3_21

9. Phosphofructokinase (s7p) (PFK_3), EC 2.7.1.11
   ATP + Sedoheptulose 7-phosphate -> ADP + H+ + Sedoheptulose 1,7-bisphosphate  (cytosol)
   Genes: k141_1_462 or k141_21_279

10. Sedoheptulose-bisphosphatase (SBP), EC 3.1.3.11, 3.1.3.37
   H2O + Sedoheptulose 1,7-bisphosphate -> Phosphate + Sedoheptulose 7-phosphate  (cytosol)
   Genes: k141_40_48

11. Phosphogluconate dehydrogenase (GND), EC 1.1.1.351, 1.1.1.44
   6-Phospho-D-gluconate + NADP+ -> CO2 + NADPH + D-Ribulose 5-phosphate  (cytosol)
   Genes: k141_40_81

12. Ribulose 5-phosphate 3-epimerase (RPE), EC 5.1.3.1
   D-Ribulose 5-phosphate <-> D-Xylulose 5-phosphate  (cytosol)
   Genes: k141_21_496

13. Ribose-5-phosphate isomerase (RPI), EC 5.3.1.6
   Alpha-D-Ribose 5-phosphate <-> D-Ribulose 5-phosphate  (cytosol)
   Genes: k141_21_215 or k141_3_20

14. Glucose 6 phosphate isomerase (G6PI), EC 5.1.3.15, 5.3.1.9
   D-Glucose 6-phosphate <-> Beta D glucose 6 phosphate  (cytosol)
   Genes: k141_21_339

15. Beta-D-Glucose-6-phosphate NADP+ 1-oxoreductase (G6PBDH), EC 1.1.1.363, 1.1.1.49
   Beta D glucose 6 phosphate + NADP+ -> 6-phospho-D-glucono-1,5-lactone + H+ + NADPH  (cytosol)
   Genes: k141_40_82